One subsystem of faecalibacterium_taiwanense (brovolia/bacmodel), a genome-scale metabolic model of Faecalibacterium taiwanense: 5 reactions and 7 genes.

reaction | equation | compartment | EC | gene rule | PMID
Carbon-dioxide:ammonia ligase (ADP-forming,carbamate-phosphorylating) | H2O + CO2 + 2 ATP + NH3 -> Phosphate + 3 H+ + 2 ADP + Carbamoylphosphate | cytosol | 6.3.4.16 | scaffold8_size144476_6 | -
Carbamoyl-phosphate:L-ornithine carbamoyltransferase | Carbamoylphosphate + Ornithine -> Phosphate + H+ + Citrulline | cytosol | 2.1.3.3 | scaffold4_size319973_262 or scaffold5_size311984_228 | -
L-Citrulline:L-aspartate ligase (AMP-forming) | ATP + L-Aspartate + Citrulline -> PPi + 2 H+ + AMP + L-Argininosuccinate | cytosol | 6.3.4.5 | scaffold1_size448814_372 or scaffold4_size319973_268 | -
2-(Nomega-L-arginino)succinate arginine-lyase (fumarate-forming) | L-Argininosuccinate <-> Fumarate + L-Arginine | cytosol | 4.3.2.1 | scaffold4_size319973_267 | -
rxn07456 | 2 ATP + NH3 + H2CO3 -> Phosphate + 2 H+ + 2 ADP + Carbamoylphosphate | cytosol | 6.3.5.5 | scaffold8_size144476_6 and scaffold8_size144476_7 | -

Genes: scaffold8_size144476_6, scaffold4_size319973_267, scaffold4_size319973_262, scaffold5_size311984_228, scaffold1_size448814_372, scaffold4_size319973_268, scaffold8_size144476_7

Subsystem: urea cycle